# Cardiolipin Biosynthesis CL(i-13:0/i-13:0/i-22:0/a-25:0) (SMP0057499, PW058420)

Organism: Homo sapiens
Category: Disease

## Description
Cardiolipin (CL) is an important component of the inner mitochondrial membrane where it constitutes about 20% of the total lipid composition. It is essential for the optimal function of numerous enzymes that are involved in mitochondrial energy metabolism. (Wikipedia) Cardiolipin biosynthesis occurs mainly in the mitochondria, but there also exists an alternative synthesis route for CDP-diacylglycerol that takes place in the endoplasmic reticulum. This second route may supplement this pathway. All membrane-localized enzymes are coloured dark green in the image. First, dihydroxyacetone phosphate (or glycerone phosphate) from glycolysis is used by the cytosolic enzyme glycerol-3-phosphate dehydrogenase [NAD(+)] to synthesize sn-glycerol 3-phosphate. Second, the mitochondrial outer membrane enzyme glycerol-3-phosphate acyltransferase esterifies an acyl-group to the sn-1 position of sn-glycerol 3-phosphate to form 1-acyl-sn-glycerol 3-phosphate (lysophosphatidic acid or LPA). Third, the enzyme 1-acyl-sn-glycerol-3-phosphate acyltransferase converts LPA into phosphatidic acid (PA or 1,2-diacyl-sn-glycerol 3-phosphate) by esterifying an acyl-group to the sn-2 position of the glycerol backbone. PA is then transferred to the inner mitochondrial membrane to continue cardiolipin synthesis. Fourth, magnesium-dependent phosphatidate cytidylyltransferase catalyzes the conversion of PA into CDP-diacylglycerol. Fifth, CDP-diacylglycerol--glycerol-3-phosphate 3-phosphatidyltransferase synthesizes phosphatidylglycerophosphate (PGP). Sixth, phosphatidylglycerophosphatase and protein-tyrosine phosphatase dephosphorylates PGP to form phosphatidylglycerol (PG). Last, cardiolipin synthase catalyzes the synthesis of cardiolipin by transferring a phosphatidyl group from a second CDP-diacylglycerol to PG. It requires a divalent metal cation cofactor. Newly synthesized cardiolipins undergo remodeling, a process carried out by the enzyme tafazzin. A mutated tafazzin gene disrupts this post-synthetic remodeling and causes Barth syndrome (BTHS), an X-linked human disease (PMID: 16973164). BTHS patients seem to lack acyl specificity and consequently, many potential cardiolipin species can exist (PMID: 16226238).

## Steps
1. NADH + Dihydroxyacetone phosphate + Hydrogen Ion => NAD + Glycerol 3-phosphate; enzyme: Glycerol-3-phosphate dehydrogenase [NAD(+)], cytoplasmic (GPD1)
2. Isotridecanoyl-CoA + Glycerol 3-phosphate => Coenzyme A + LPA(i-13:0/0:0); enzyme: Glycerol-3-phosphate acyltransferase 1, mitochondrial (GPAM)
3. LPA(i-13:0/0:0) + Isotridecanoyl-CoA => Coenzyme A + PA(i-13:0/i-13:0); enzyme: 1-acyl-sn-glycerol-3-phosphate acyltransferase epsilon (AGPAT5)
4. Cytidine triphosphate + PA(i-13:0/i-13:0) => CDP-DG(i-13:0/i-13:0) + Pyrophosphate; enzyme: Phosphatidate cytidylyltransferase 2 (CDS2); EC 2.7.7.41
5. CDP-DG(i-13:0/i-13:0) + Glycerol 3-phosphate => Cytidine monophosphate + PGP(i-13:0/i-13:0); enzyme: CDP-diacylglycerol--glycerol-3-phosphate 3-phosphatidyltransferase, mitochondrial (PGS1); EC 2.7.8.5
6. Water + PGP(i-13:0/i-13:0) => Phosphate + PG(i-13:0/i-13:0); enzyme: Phosphatidylglycerophosphatase and protein-tyrosine phosphatase 1 (PTPMT1)
7. PG(i-13:0/i-13:0) + CDP-DG(i-22:0/a-25:0) => Cytidine monophosphate + CL(i-13:0/i-13:0/i-22:0/a-25:0); enzyme: Cardiolipin synthase (CRLS1)

## Linked pathways
Glycolysis via Dihydroxyacetone phosphate

## Proteins
Phosphatidate cytidylyltransferase 2 (CDS2, O95674); Cardiolipin synthase (CRLS1, Q9UJA2); CDP-diacylglycerol--glycerol-3-phosphate 3-phosphatidyltransferase, mitochondrial (PGS1, Q32NB8); Glycerol-3-phosphate acyltransferase 1, mitochondrial (GPAM, Q9HCL2); Glycerol-3-phosphate dehydrogenase [NAD(+)], cytoplasmic (GPD1, P21695); Phosphatidylglycerophosphatase and protein-tyrosine phosphatase 1 (PTPMT1, Q8WUK0); 1-acyl-sn-glycerol-3-phosphate acyltransferase epsilon (AGPAT5, Q9NUQ2)

## Metabolites
CDP-DG(i-13:0/i-13:0); CDP-DG(i-22:0/a-25:0); CL(i-13:0/i-13:0/i-22:0/a-25:0); Coenzyme A; Cytidine monophosphate; Cytidine triphosphate; Dihydroxyacetone phosphate; Glycerol 3-phosphate; Hydrogen Ion; Isotridecanoyl-CoA; LPA(i-13:0/0:0); NAD; NADH; PA(i-13:0/i-13:0); PG(i-13:0/i-13:0); PGP(i-13:0/i-13:0); Phosphate; Pyrophosphate; Water

## References
PMID 16678169, PMID 21173190, PMID 22409430, PMID 18238778, PMID 16460752, PMID 24549054, PMID 7772607, PMID 14702039, PMID 17974005